A KEGG organism pathway
Organism: Pseudomonas hefeiensis (Prokaryotes > Bacteria > other Gammaproteobacteria > Pseudomonas)
Genes are placed on KEGG's reference pathway by orthology. The organism may not use every step.

[Reaction sequence 1]
(1) 3,4-Dihydroxyphenylacetate => 2-Hydroxy-5-carboxymethylmuconate semialdehyde. 3,4-Dihydroxyphenylacetate + Oxygen <=> 2-Hydroxy-5-carboxymethylmuconate semialdehyde (R03303, EC 1.13.11.15). Catalysed by 3,4-dihydroxyphenylacetate 2,3-dioxygenase: hpaD (PSH57_18340).
(2) 2-Hydroxy-5-carboxymethylmuconate semialdehyde => 5-Carboxymethyl-2-hydroxymuconate. 2-Hydroxy-5-carboxymethylmuconate semialdehyde + NAD+ + H2O <=> 5-Carboxymethyl-2-hydroxymuconate + NADH + H+ (R04418, EC 1.2.1.60). Catalysed by 5-carboxymethyl-2-hydroxymuconic-semialdehyde dehydrogenase: hpaE (PSH57_18335).
(3) 5-Carboxymethyl-2-hydroxymuconate <=> 5-Carboxy-2-oxohept-3-enedioate (R04379, EC 5.3.3.10). Catalysed by 5-carboxymethyl-2-hydroxymuconate isomerase: PSH57_18345, PSH57_21470.
(4) 5-Carboxy-2-oxohept-3-enedioate => 2-Hydroxyhepta-2,4-dienedioate. 5-Carboxy-2-oxohept-3-enedioate <=> 2-Hydroxyhepta-2,4-dienedioate + CO2 (R04380, EC 4.1.1.68). Catalysed by 5-oxopent-3-ene-1,2,5-tricarboxylate decarboxylase / 2-hydroxyhepta-2,4-diene-1,7-dioate isomerase: PSH57_18325, PSH57_18330.
(5) 2-Hydroxyhepta-2,4-dienedioate => 2-Oxohept-3-enedioate. 2-Oxohept-3-enedioate <=> 2-Hydroxyhepta-2,4-dienedioate (R04134, EC 5.3.3.-). Catalysed by 5-oxopent-3-ene-1,2,5-tricarboxylate decarboxylase / 2-hydroxyhepta-2,4-diene-1,7-dioate isomerase: PSH57_18325, PSH57_18330.

[Further reactions]
  2-Hydroxymuconate <=> gamma-Oxalocrotonate (R03966, EC 5.3.2.6). Catalysed by 4-oxalocrotonate tautomerase: PSH57_16120.
  2-Hydroxy-5-methyl-cis,cis-muconate <=> 2-Oxo-5-methyl-cis-muconate (R05389, EC 5.3.2.6). Catalysed by 4-oxalocrotonate tautomerase: PSH57_16120.
  trans-Cinnamate => cis-3-(3-Carboxyethenyl)-3,5-cyclohexadiene-1,2-diol. trans-Cinnamate + Oxygen + NADH + H+ <=> cis-3-(3-Carboxyethenyl)-3,5-cyclohexadiene-1,2-diol + NAD+ (R06783, EC 1.14.12.19). Catalysed by 3-phenylpropionate/trans-cinnamate dioxygenase ferredoxin reductase component: PSH57_17210; 3-phenylpropionate/trans-cinnamate dioxygenase ferredoxin component: PSH57_17215.
  trans-3-Hydroxycinnamate => trans-2,3-Dihydroxycinnamate. trans-3-Hydroxycinnamate + Oxygen + NADH + H+ <=> trans-2,3-Dihydroxycinnamate + H2O + NAD+ (R06787, EC 1.14.13.127). Catalysed by 3-(3-hydroxy-phenyl)propionate hydroxylase: PSH57_10960.
  2-Hydroxy-6-ketononatrienedioate => 2-Hydroxy-2,4-pentadienoate. 2-Hydroxy-6-ketononatrienedioate + H2O <=> 2-Hydroxy-2,4-pentadienoate + Fumarate (R06789, EC 3.7.1.14). Catalysed by 2-hydroxy-6-oxonona-2,4-dienedioate hydrolase: PSH57_11105.
  2-Oxo-2,3-dihydrofuran-5-acetate => 3-Oxoadipate. 2-Oxo-2,3-dihydrofuran-5-acetate + H2O <=> 3-Oxoadipate (R02991, EC 3.1.1.24). Catalysed by 3-oxoadipate enol-lactonase: PSH57_21295, pcaD (PSH57_22055).
  Phthalate => cis-4,5-Dihydroxycyclohexa-1(6),2-diene-1,2-dicarboxylate. Phthalate + Oxygen + NADH + H+ <=> cis-4,5-Dihydroxycyclohexa-1(6),2-diene-1,2-dicarboxylate + NAD+ (R03630, EC 1.14.12.7). Catalysed by phthalate 4,5-dioxygenase: PSH57_18305.
  Succinate + 2-Hydroxy-2,4-pentadienoate => 2-Hydroxy-6-oxonona-2,4-diene-1,9-dioate. 2-Hydroxy-2,4-pentadienoate + Succinate <=> 2-Hydroxy-6-oxonona-2,4-diene-1,9-dioate + H2O (R02603, EC 3.7.1.14). Catalysed by 2-hydroxy-6-oxonona-2,4-dienedioate hydrolase: PSH57_11105.
  3,4-Dihydroxybenzoate => 3-Carboxy-cis,cis-muconate. 3,4-Dihydroxybenzoate + Oxygen <=> 3-Carboxy-cis,cis-muconate (R01631, EC 1.13.11.3). Catalysed by protocatechuate 3,4-dioxygenase, alpha subunit: pcaG (PSH57_22070); protocatechuate 3,4-dioxygenase, beta subunit: pcaH (PSH57_22075).
  3-Carboxy-cis,cis-muconate => 2-Carboxy-2,5-dihydro-5-oxofuran-2-acetate. 2-Carboxy-2,5-dihydro-5-oxofuran-2-acetate <=> 3-Carboxy-cis,cis-muconate (R03307, EC 5.5.1.2). Catalysed by 3-carboxy-cis,cis-muconate cycloisomerase: PSH57_22060.
  2-Carboxy-2,5-dihydro-5-oxofuran-2-acetate => 2-Oxo-2,3-dihydrofuran-5-acetate. 2-Carboxy-2,5-dihydro-5-oxofuran-2-acetate <=> 2-Oxo-2,3-dihydrofuran-5-acetate + CO2 (R03470, EC 4.1.1.44). Catalysed by 4-carboxymuconolactone decarboxylase: PSH57_04340, PSH57_11540, PSH57_12930, PSH57_17025, pcaC (PSH57_22050).
  4-Hydroxybenzoate => 3,4-Dihydroxybenzoate. 4-Hydroxybenzoate + Oxygen + NADPH + H+ <=> 3,4-Dihydroxybenzoate + NADP+ + H2O (R01298, EC 1.14.13.2). Catalysed by p-hydroxybenzoate 3-monooxygenase: pobA (PSH57_22465).
  Phenol => 4-Hydroxybenzoate. 4-Hydroxybenzoate <=> Phenol + CO2 (R01238, EC 4.1.1.61). Catalysed by flavin prenyltransferase: ubiX (PSH57_03460).
  epsilon-Caprolactone => 6-Hydroxyhexanoic acid. epsilon-Caprolactone + H2O <=> 6-Hydroxyhexanoic acid (R03751, EC 3.1.1.17). Catalysed by gluconolactonase: PSH57_17500.
  2-Chloromaleylacetate => 2-Maleylacetate. 2-Chloromaleylacetate + NADH <=> 2-Maleylacetate + NAD+ + Cl- (R05355, EC 1.3.1.32). Catalysed by maleylacetate reductase: PSH57_10910.
  3-(3-Hydroxyphenyl)propanoic acid => 3-(2,3-Dihydroxyphenyl)propanoate. 3-(3-Hydroxyphenyl)propanoic acid + Oxygen + NADH + H+ <=> 3-(2,3-Dihydroxyphenyl)propanoate + H2O + NAD+ (R06786, EC 1.14.13.127). Catalysed by 3-(3-hydroxy-phenyl)propionate hydroxylase: PSH57_10960.
  Phenylpropanoate => cis-3-(Carboxy-ethyl)-3,5-cyclo-hexadiene-1,2-diol. Phenylpropanoate + Oxygen + NADH + H+ <=> cis-3-(Carboxy-ethyl)-3,5-cyclo-hexadiene-1,2-diol + NAD+ (R06782, EC 1.14.12.19). Catalysed by 3-phenylpropionate/trans-cinnamate dioxygenase ferredoxin reductase component: PSH57_17210; 3-phenylpropionate/trans-cinnamate dioxygenase ferredoxin component: PSH57_17215.
  1-Hydroxymethylnaphthalene => 1-Naphthaldehyde. 1-Hydroxymethylnaphthalene + NAD+ <=> 1-Naphthaldehyde + NADH + H+ (R06917, EC 1.1.1.1). Catalysed by S-(hydroxymethyl)glutathione dehydrogenase / alcohol dehydrogenase: PSH57_17955; alcohol dehydrogenase: yiaY (PSH57_21920).
  (2-Naphthyl)methanol => 2-Naphthaldehyde. (2-Naphthyl)methanol + NAD+ <=> 2-Naphthaldehyde + NADH + H+ (R06927, EC 1.1.1.1). Catalysed by S-(hydroxymethyl)glutathione dehydrogenase / alcohol dehydrogenase: PSH57_17955; alcohol dehydrogenase: yiaY.
  2-Bromomaleylacetate => 2-Maleylacetate. 2-Bromomaleylacetate + NADH + H+ <=> 2-Maleylacetate + NAD+ + Bromide (R07781, EC 1.3.1.32). Catalysed by maleylacetate reductase: PSH57_10910.

Name of this pathway: Degradation of aromatic compounds - Pseudomonas hefeiensis
KEGG pathway phef01220
Class: Pathway map

[Modules complete in this genome]
  Homoprotocatechuate degradation, homoprotocatechuate => 2-oxohept-3-enedioate (M00533)
